Methionine Metabolism in an organism or community that the file does not name
Subsystem of ModelinRefCondition_q8h2 (SystemsBioinformatics/cbmpy), a genome-scale metabolic model of an organism or community that the file does not name. It holds 5 reactions.
The model file names no subsystems; reactions are grouped by the subsystem or pathway that their identifiers have in BiGG, VMH, KEGG or MetaCyc, so a group may be only a fragment of its pathway.

1. homoserine O-trans-acetylase, EC 2.3.1.31
   Acetyl-CoA + L-Homoserine → Coenzyme A + O Acetyl L homoserine  (cytosol)

2. adenosylhomocysteinase, EC 3.3.1.1
   H2O + S-Adenosyl-L-homocysteine → Adenosine + L-Homocysteine  (cytosol)

3. methionine synthase irreversible, EC 2.1.1.13
   L-Homocysteine + 5-Methyltetrahydrofolate → H+ + 5,6,7,8-Tetrahydrofolate + L-Methionine  (cytosol)

4. methionine adenosyltransferase, EC 2.5.1.6
   ATP + H2O + L-Methionine → Diphosphate + Phosphate + S-Adenosyl-L-methionine  (cytosol)

5. cystathionine b-lyase, EC 4.4.1.8
   H2O + L-Cystathionine → Pyruvate + L-Homocysteine + Ammonium  (cytosol)